# De Novo Triacylglycerol Biosynthesis TG(20:1(11Z)/22:4(7Z,10Z,13Z,16Z)/20:4(8Z,11Z,14Z,17Z)) (SMP0022878, PW023753)

Organism: Homo sapiens
Category: Metabolite Pathway / Metabolic

## Summary
A triglyceride (TG, triacylglycerol, TAG, or triacylglyceride) is an ester derived from glycerol and three fatty acids. Triglycerides are the main constituents of body fat in humans and other animals, as well as vegetable fat. They are also present in the blood to enable the bidirectional transference of adipose fat and blood glucose from the liver, and are a major component of human skin oils. (Wikipedia) De novo biosynthesis of triglycerides is also known as the phosphatidic acid pathway, and it is mainly associated with the liver and adipose tissue. All membrane-localized enzymes are coloured dark green in the image. First, dihydroxyacetone phosphate (or glycerone phosphate) from glycolysis is used by the cytosolic enzyme glycerol-3-phosphate dehydrogenase [NAD(+)] to synthesize sn-glycerol 3-phosphate. Second, the mitochondrial outer membrane enzyme glycerol-3-phosphate acyltransferase esterifies an acyl-group to the sn-1 position of sn-glycerol 3-phosphate to form 1-acyl-sn-glycerol 3-phosphate (lysophosphatidic acid or LPA). The next three steps are localized to the endoplasmic reticulum membrane. The enzyme 1-acyl-sn-glycerol-3-phosphate acyltransferase converts LPA into phosphatidic acid (1,2-diacyl-sn-glycerol 3-phosphate) by esterifying an acyl-group to the sn-2 position of the glycerol backbone. Next, magnesium-dependent phosphatidate phosphatase catalyzes the conversion of phosphatidic acid into diacylglycerol. Last, the enzyme diacylglycerol O-acyltransferase synthesizes triacylglycerol from diacylglycerol and a fatty acyl-CoA.

## Proteins
Glycerol-3-phosphate acyltransferase 1, mitochondrial (GPAM, Q9HCL2); Glycerol-3-phosphate dehydrogenase [NAD(+)], cytoplasmic (GPD1, P21695); 1-acyl-sn-glycerol-3-phosphate acyltransferase alpha (AGPAT1, Q99943); Diacylglycerol O-acyltransferase 1 (DGAT1, O75907); Phosphatidate phosphatase LPIN1 (LPIN1, Q14693)

## Metabolites
Adrenoyl-CoA; Coenzyme A; DG(20:1(11Z)/22:4(7Z,10Z,13Z,16Z)/0:0); Dihydroxyacetone phosphate; Eicosatetraenoyl-CoA; Glycerol 3-phosphate; Gondoyl-CoA; Hydrogen Ion; LPA(20:1(11Z)/0:0); NAD; NADH; PA(20:1(11Z)/22:4(7Z,10Z,13Z,16Z)); Phosphate; TG(20:1(11Z)/22:4(7Z,10Z,13Z,16Z)/20:4(8Z,11Z,14Z,17Z)); Water

## Reactions
1. NADH + Dihydroxyacetone phosphate + Hydrogen Ion => NAD + Glycerol 3-phosphate; catalyst: Glycerol-3-phosphate dehydrogenase [NAD(+)], cytoplasmic (GPD1)
2. Gondoyl-CoA + Glycerol 3-phosphate => Coenzyme A + LPA(20:1(11Z)/0:0); catalyst: Glycerol-3-phosphate acyltransferase 1, mitochondrial (GPAM)
3. LPA(20:1(11Z)/0:0) + Adrenoyl-CoA => Coenzyme A + PA(20:1(11Z)/22:4(7Z,10Z,13Z,16Z)); catalyst: 1-acyl-sn-glycerol-3-phosphate acyltransferase alpha (AGPAT1)
4. Water + PA(20:1(11Z)/22:4(7Z,10Z,13Z,16Z)) => Phosphate + DG(20:1(11Z)/22:4(7Z,10Z,13Z,16Z)/0:0); catalyst: Phosphatidate phosphatase LPIN1 (LPIN1)
5. Eicosatetraenoyl-CoA + DG(20:1(11Z)/22:4(7Z,10Z,13Z,16Z)/0:0) => Coenzyme A + TG(20:1(11Z)/22:4(7Z,10Z,13Z,16Z)/20:4(8Z,11Z,14Z,17Z)); catalyst: Diacylglycerol O-acyltransferase 1 (DGAT1)

## Linked pathways
Glycolysis via Dihydroxyacetone phosphate

## References
PMID 18238778, PMID 21873652, PMID 16214399, PMID 8944226, PMID 24549054, PMID 7772607, PMID 14702039, PMID 17974005